Spontaneous in Toxoplasma gondii ME49
Subsystem of model_Tgondii_diamond (BioSystemsUM/merlinv4_paper), a genome-scale metabolic model of Toxoplasma gondii ME49. It holds 127 reactions and 1 gene.

1. Aldoifosfamide <=> Isophosphoramide mustard + Acrolein
   Aldoifosfamide ⇌ Acrolein + Isophosphoramide mustard  (inside)
   KEGG R08289

2. Aldophosphamide <=> Phosphoramide mustard + Acrolein
   Aldophosphamide ⇌ Acrolein + Phosphoramide mustard  (inside)
   KEGG R08279

3. 2-Aminobut-2-enoate + H2O <=> 2-Oxobutanoate + Ammonia
   H2O + 2-Aminobut-2-enoate ⇌ 2-Oxobutanoate + Ammonia  (inside)
   KEGG R08637

4. 2-Iminobutanoate + H2O <=> 2-Oxobutanoate + Ammonia, EC 3.5.99.10, 4.3.1.19
   H2O + 2-Iminobutanoate ⇌ 2-Oxobutanoate + Ammonia  (inside)
   KEGG R11098

5. 7-(Dihydroxymethyl)bacteriochlorophyllide c <=> Bacteriochlorophyllide e + H2O, EC 1.17.98.2
   7-(Dihydroxymethyl)bacteriochlorophyllide c ⇌ H2O + Bacteriochlorophyllide e  (inside)
   KEGG R11709

6. (9Z,15Z)-(13S)-12,13-Epoxyoctadeca-9,11,15-trienoic acid + H2O <=> 9-Hydroxy-12-oxo-10(E),15(Z)-octadecadienoic acid
   H2O + (9Z,15Z)-(13S)-12,13-Epoxyoctadeca-9,11,15-trienoic acid ⇌ 9-Hydroxy-12-oxo-10(E),15(Z)-octadecadienoic acid  (inside)
   KEGG R12140

7. 6alpha-Hydroxygermacra-1(10),4,11(13)-trien-12-oate <=> Costunolide + H2O, EC 1.14.14.150
   6alpha-Hydroxygermacra-1(10),4,11(13)-trien-12-oate ⇌ H2O + Costunolide  (inside)
   KEGG R12132

8. 5-Oxo-1,2-campholide <=> [(1R)-2,2,3-Trimethyl-5-oxocyclopent-3-enyl]acetate
   5-Oxo-1,2-campholide ⇌ [(1R)-2,2,3-Trimethyl-5-oxocyclopent-3-enyl]acetate  (inside)
   KEGG R10022

9. Abieta-7,13-dien-18,18-diol <=> Abietal + H2O, EC 1.14.14.145
   Abieta-7,13-dien-18,18-diol ⇌ H2O + Abietal  (inside)
   KEGG R10078

10. Tetrangomycin <=> Tetrangulol + H2O
   Tetrangomycin ⇌ H2O + Tetrangulol  (inside)
   KEGG R06650

11. 6alpha,8beta-Dihydroxygermacra-1(10),4,11(13)-trien-12-oate <=> Eupatolide + H2O, EC 1.14.14.169
   6alpha,8beta-Dihydroxygermacra-1(10),4,11(13)-trien-12-oate ⇌ H2O + Eupatolide  (inside)
   KEGG R12268

12. 2,4,5-Trichloro-2,5-cyclohexadiene-1-ol <=> 2,5-Dichlorophenol + Hydrochloric acid
   2,4,5-Trichloro-2,5-cyclohexadiene-1-ol ⇌ 2,5-Dichlorophenol + Hydrochloric acid  (inside)
   KEGG R05484

13. 2,4-Dichloro-2,5-dihydro-5-oxofuran-2-acetate <=> cis-2-Chloro-4-carboxymethylenebut-2-en-1,4-olide + Hydrochloric acid
   2,4-Dichloro-2,5-dihydro-5-oxofuran-2-acetate ⇌ cis-2-Chloro-4-carboxymethylenebut-2-en-1,4-olide + Hydrochloric acid  (inside)
   KEGG R10097

14. 2-Chloro-2,5-dihydro-5-oxofuran-2-acetate <=> cis-4-Carboxymethylenebut-2-en-4-olide + Hydrochloric acid
   2-Chloro-2,5-dihydro-5-oxofuran-2-acetate ⇌ cis-4-Carboxymethylenebut-2-en-4-olide + Hydrochloric acid  (inside)
   KEGG R04500

15. 1,2,4-Trichlorobenzene + Hydrochloric acid <=> 1,3,4,6-Tetrachloro-1,4-cyclohexadiene
   Hydrochloric acid + 1,2,4-Trichlorobenzene ⇌ 1,3,4,6-Tetrachloro-1,4-cyclohexadiene  (inside)
   KEGG R05483

16. 5-(N-Methyl-4,5-dihydro-1H-pyrrol-2-yl)pyridin-2-ol + H2O <=> 6-Hydroxypseudooxynicotine, EC 1.5.3.5, 1.5.3.6
   H2O + 5-(N-Methyl-4,5-dihydro-1H-pyrrol-2-yl)pyridin-2-ol ⇌ 6-Hydroxypseudooxynicotine  (inside)
   KEGG R11049

17. Ammonia + HCO3- <=> Carbamate + H2O, EC 2.7.2.2
   Ammonia + HCO3- ⇌ H2O + Carbamate  (inside)
   KEGG R12185

18. Carbamate <=> Ammonia + CO2, EC 4.2.1.104, 3.5.1.110
   Carbamate ⇌ Ammonia + CO2  (inside)
   KEGG R07316

19. Deacetylisoipecoside <=> Demethylisoalangiside
   Deacetylisoipecoside ⇌ Demethylisoalangiside  (inside)
   KEGG R05889

20. 6-Hydroxyprotopine <=> Dihydrosanguinarine + 2 H2O
   6-Hydroxyprotopine ⇌ 2 H2O + Dihydrosanguinarine  (inside)
   KEGG R04701

21. 8alpha-Hydroxygermacra-1(10),4,11(13)-trien-12-oate <=> 8-epi-Inunolide + H2O, EC 1.14.14.170
   8alpha-Hydroxygermacra-1(10),4,11(13)-trien-12-oate ⇌ 8-epi-Inunolide + H2O  (inside)
   KEGG R12274

22. 4-Carboxy-2-hydroxy-6-methoxy-6-oxohexa-2,4-dienoate <=> 2-Pyrone-4,6-dicarboxylate + Methanol
   4-Carboxy-2-hydroxy-6-methoxy-6-oxohexa-2,4-dienoate ⇌ 2-Pyrone-4,6-dicarboxylate + Methanol  (inside)
   KEGG R09274

23. 2,4-Dihydroxycinnamoyl-CoA <=> Umbelliferone + CoA
   2,4-Dihydroxycinnamoyl-CoA ⇌ Umbelliferone + CoA  (inside)
   KEGG R12310

24. Dehydroalanine <=> 2-Iminopropanoate, EC 4.3.1.17
   Dehydroalanine ⇌ 2-Iminopropanoate  (inside)
   KEGG R11100

25. 2-Iminopropanoate + H2O <=> Pyruvate + Ammonia, EC 3.5.99.10, 4.3.1.17
   H2O + 2-Iminopropanoate ⇌ Ammonia + Pyruvate  (inside)
   KEGG R11099

26. Dehydroalanine + H2O <=> Pyruvate + Ammonia
   H2O + Dehydroalanine ⇌ Ammonia + Pyruvate  (inside)
   KEGG R08698

27. (S)-2,3,4,5-Tetrahydropyridine-2-carboxylate + H2O <=> L-2-Aminoadipate 6-semialdehyde, EC 1.2.1.31, 1.4.1.18
   H2O + (S)-2,3,4,5-Tetrahydropyridine-2-carboxylate ⇌ L-2-Aminoadipate 6-semialdehyde  (inside)
   KEGG R02317

28. (2R,3R)-3-Methylglutamyl-5-semialdehyde-N6-lysine <=> L-Pyrrolysine + H2O
   (2R,3R)-3-Methylglutamyl-5-semialdehyde-N6-lysine ⇌ H2O + L-Pyrrolysine  (inside)
   KEGG R10013

29. (1R,2S)-Naphthalene 1,2-oxide <=> 1-Naphthol
   (1R,2S)-Naphthalene 1,2-oxide ⇌ 1-Naphthol  (inside)
   KEGG R07009

30. (1S,2R)-Naphthalene 1,2-oxide <=> 1-Naphthol
   (1S,2R)-Naphthalene 1,2-oxide ⇌ 1-Naphthol  (inside)
   KEGG R07010

31. 5-Hydroxyisourate + H+ + H2O <=> (R)(-)-Allantoin + CO2
   H2O + H+ + 5-Hydroxyisourate ⇌ (R)(-)-Allantoin + CO2  (inside)
   KEGG R06063

32. (E)-Phenylacetaldoxime <=> (Z)-Phenylacetaldehyde oxime, EC 1.14.14.44
   (E)-Phenylacetaldoxime ⇌ (Z)-Phenylacetaldehyde oxime  (inside)
   KEGG R10041

33. Dopamine quinone <=> 2-Descarboxy-cyclo-dopa
   Dopamine quinone ⇌ 2-Descarboxy-cyclo-dopa  (inside)
   KEGG R08833

34. 2-Descarboxy-cyclo-dopa + Betalamic acid <=> 2-Descarboxy-betanidin + H2O
   Betalamic acid + 2-Descarboxy-cyclo-dopa ⇌ H2O + 2-Descarboxy-betanidin  (inside)
   KEGG R08834

35. C-13(2)-Carboxypyropheophorbide a <=> Pyropheophorbide a + CO2, EC 3.1.1.82
   C-13(2)-Carboxypyropheophorbide a ⇌ Pyropheophorbide a + CO2  (inside)
   KEGG R08976

36. (1R,6R)-1,4,5,5a,6,9-Hexahydrophenazine-1,6-dicarboxylate + Oxygen <=> (1R,10aS)-1,4,10,10a-Tetrahydrophenazine-1-carboxylate + Hydrogen peroxide + CO2
   Oxygen + (1R,6R)-1,4,5,5a,6,9-Hexahydrophenazine-1,6-dicarboxylate ⇌ (1R,10aS)-1,4,10,10a-Tetrahydrophenazine-1-carboxylate + Hydrogen peroxide + CO2  (inside)
   KEGG R11570

37. (1R,10aS)-1,4,10,10a-Tetrahydrophenazine-1-carboxylate <=> (1R)-1,4,5,10-Tetrahydrophenazine-1-carboxylate
   (1R,10aS)-1,4,10,10a-Tetrahydrophenazine-1-carboxylate ⇌ (1R)-1,4,5,10-Tetrahydrophenazine-1-carboxylate  (inside)
   KEGG R11571

38. (1R)-1,4,5,10-Tetrahydrophenazine-1-carboxylate + Oxygen <=> 5,10-Dihydrophenazine + Hydrogen peroxide + CO2
   Oxygen + (1R)-1,4,5,10-Tetrahydrophenazine-1-carboxylate ⇌ 5,10-Dihydrophenazine + Hydrogen peroxide + CO2  (inside)
   KEGG R11572

39. 5,10-Dihydrophenazine + Oxygen <=> Phenazine + Hydrogen peroxide
   Oxygen + 5,10-Dihydrophenazine ⇌ Phenazine + Hydrogen peroxide  (inside)
   KEGG R11573

40. 2-Aminomalonate semialdehyde <=> Aminoacetaldehyde + CO2, EC 1.1.1.276, 1.1.1.387
   2-Aminomalonate semialdehyde ⇌ Aminoacetaldehyde + CO2  (inside)
   KEGG R06830

41. (E)-2-Methylpropanal oxime <=> (Z)-2-Methylpropanal oxime, EC 1.14.14.41
   (E)-2-Methylpropanal oxime ⇌ (Z)-2-Methylpropanal oxime  (inside)
   KEGG R10034

42. Deacetylipecoside <=> Demethylalangiside
   Deacetylipecoside ⇌ Demethylalangiside  (inside)
   KEGG R05887

43. 5-Hydroxyisourate + H+ + H2O <=> (S)-Allantoin + CO2
   H2O + H+ + 5-Hydroxyisourate ⇌ (S)-Allantoin + CO2  (inside)
   KEGG R06064

44. Strictosidine aglycone <=> Dialdehyde
   Strictosidine aglycone ⇌ Dialdehyde  (inside)
   KEGG R05844

45. Dialdehyde + H+ <=> 4,21-Dehydrocorynantheine aldehyde + H2O
   H+ + Dialdehyde ⇌ H2O + 4,21-Dehydrocorynantheine aldehyde  (inside)
   KEGG R05845

46. 4,21-Dehydrocorynantheine aldehyde <=> 4,21-Dehydrogeissoschizine
   4,21-Dehydrocorynantheine aldehyde ⇌ 4,21-Dehydrogeissoschizine  (inside)
   KEGG R05824

47. 4,21-Dehydrogeissoschizine <=> Cathenamine
   4,21-Dehydrogeissoschizine ⇌ Cathenamine  (inside)
   KEGG R05846

48. 1,6,6-Trimethyl-2,7-dioxabicyclo[3.2.2]nonan-3-one <=> 4,5-Dihydro-5,5-dimethyl-4-(3-oxobutyl)furan-2(3H)-one
   1,6,6-Trimethyl-2,7-dioxabicyclo[3.2.2]nonan-3-one ⇌ 4,5-Dihydro-5,5-dimethyl-4-(3-oxobutyl)furan-2(3H)-one  (inside)
   KEGG R04578

49. 1-(Methylnitrosoamino)-4-(3-pyridinyl)-1,4-butanediol <=> 5-(3-Pyridyl)-2-hydroxytetrahydrofuran + N-Nitrosomethanamine
   1-(Methylnitrosoamino)-4-(3-pyridinyl)-1,4-butanediol ⇌ N-Nitrosomethanamine + 5-(3-Pyridyl)-2-hydroxytetrahydrofuran  (inside)
   KEGG R09434

50. 4-Hydroxy-4-(methylnitrosoamino)-1-(3-pyridinyl)-1-butanone <=> 4-Oxo-1-(3-pyridyl)-1-butanone + N-Nitrosomethanamine
   4-Hydroxy-4-(methylnitrosoamino)-1-(3-pyridinyl)-1-butanone ⇌ N-Nitrosomethanamine + 4-Oxo-1-(3-pyridyl)-1-butanone  (inside)
   KEGG R09433

51. 2-Amino-3-oxo-4-phosphonooxybutyrate <=> 3-Amino-2-oxopropyl phosphate + CO2, EC 1.1.1.262
   2-Amino-3-oxo-4-phosphonooxybutyrate ⇌ 3-Amino-2-oxopropyl phosphate + CO2  (inside)
   KEGG R07406

52. (4R)-7-Hydroxy-4-isopropenyl-7-methyl-2-oxo-oxepanone <=> (3R)-3-Isopropenyl-6-oxoheptanoate, EC 1.14.13.105
   (4R)-7-Hydroxy-4-isopropenyl-7-methyl-2-oxo-oxepanone ⇌ (3R)-3-Isopropenyl-6-oxoheptanoate  (inside)
   KEGG R09392

53. (Z)-3-Ureidoacrylate peracid + NADH + H+ <=> Ureidoacrylate + NAD+ + H2O
   H+ + NADH + (Z)-3-Ureidoacrylate peracid ⇌ H2O + NAD+ + Ureidoacrylate  (inside)
   KEGG R09981

54. Chanoclavine-I aldehyde + H+ <=> 6,8-Dimethyl-6,7,8,9-tetradehydroergoline + H2O
   H+ + Chanoclavine-I aldehyde ⇌ H2O + 6,8-Dimethyl-6,7,8,9-tetradehydroergoline  (inside)
   KEGG R12094

55. Aurachin B + H2O <=> 3,4-Dihydroxy-2-methy-4-[(2E,6E)-farnesyl]-3,4-dihydroquinoline 1-oxide, EC 1.1.1.394
   H2O + Aurachin B ⇌ 3,4-Dihydroxy-2-methy-4-[(2E,6E)-farnesyl]-3,4-dihydroquinoline 1-oxide  (inside)
   KEGG R11148

56. L-Hydroxyarginine <=> Guanidine + (S)-1-Pyrroline-5-carboxylate + H2O, EC 1.14.20.7
   L-Hydroxyarginine ⇌ H2O + Guanidine + (S)-1-Pyrroline-5-carboxylate  (inside)
   KEGG R10082

57. 7-O-Acetylsalutaridinol <=> Thebaine + Acetate, EC 4.2.99.24
   7-O-Acetylsalutaridinol ⇌ Acetate + Thebaine  (inside)
   KEGG R04769

58. 2-Aminobut-2-enoate <=> 2-Iminobutanoate, EC 4.3.1.19
   2-Aminobut-2-enoate ⇌ 2-Iminobutanoate  (inside)
   KEGG R11101

59. Aminoacetone + CO2 <=> L-2-Amino-3-oxobutanoic acid, EC 1.1.1.381
   Aminoacetone + CO2 ⇌ L-2-Amino-3-oxobutanoic acid  (inside)
   KEGG R03758

60. (4S)-7-Hydroxy-4-isopropenyl-7-methyl-2-oxo-oxepanone <=> (3S)-3-Isopropenyl-6-oxoheptanoate, EC 1.14.13.105
   (4S)-7-Hydroxy-4-isopropenyl-7-methyl-2-oxo-oxepanone ⇌ (3S)-3-Isopropenyl-6-oxoheptanoate  (inside)
   KEGG R09391

61. (5aS)-5,5a-Dihydrophenazine-1,6-dicarboxylate <=> 5,10-Dihydrophenazine-1,6-dicarboxylate
   (5aS)-5,5a-Dihydrophenazine-1,6-dicarboxylate ⇌ 5,10-Dihydrophenazine-1,6-dicarboxylate  (inside)
   KEGG R11574

62. 5,10-Dihydrophenazine-1,6-dicarboxylate + Oxygen <=> Phenazine-1,6-dicarboxylic acid + Hydrogen peroxide
   Oxygen + 5,10-Dihydrophenazine-1,6-dicarboxylate ⇌ Phenazine-1,6-dicarboxylic acid + Hydrogen peroxide  (inside)
   KEGG R11575

63. 5-Formyl-2-furoate + H2O <=> 5-(Dihydroxymethyl)furan-2-carboxylate, EC 1.1.3.47
   H2O + 5-Formyl-2-furoate ⇌ 5-(Dihydroxymethyl)furan-2-carboxylate  (inside)
   KEGG R10856

64. 2,5-Diaminopyrimidine nucleoside triphosphate <=> 2,5-Diamino-6-(5'-triphosphoryl-3',4'-trihydroxy-2'-oxopentyl)-amino-4-oxopyrimidine, EC 3.5.4.16
   2,5-Diaminopyrimidine nucleoside triphosphate ⇌ 2,5-Diamino-6-(5'-triphosphoryl-3',4'-trihydroxy-2'-oxopentyl)-amino-4-oxopyrimidine  (inside)
   Genes: TGME49_253780
   KEGG R05048

65. 7,8-Dihydroneopterin 3'-triphosphate + H2O <=> 2,5-Diamino-6-(5'-triphosphoryl-3',4'-trihydroxy-2'-oxopentyl)-amino-4-oxopyrimidine, EC 3.5.4.16
   H2O + 7,8-Dihydroneopterin 3'-triphosphate ⇌ 2,5-Diamino-6-(5'-triphosphoryl-3',4'-trihydroxy-2'-oxopentyl)-amino-4-oxopyrimidine  (inside)
   Genes: TGME49_253780
   KEGG R04639

66. S-Sulfinatoglutathione + H2O <=> Glutathione + Sulfite, EC 1.13.11.18
   H2O + S-Sulfinatoglutathione ⇌ Sulfite + Glutathione  (inside)
   KEGG R11947

67. Selenodiglutathione + Glutathione <=> Glutathioselenol + Glutathione disulfide
   Selenodiglutathione + Glutathione ⇌ Glutathione disulfide + Glutathioselenol  (inside)
   KEGG R09368

68. Selenite + 4 Glutathione + 2 H+ <=> Selenodiglutathione + Glutathione disulfide + 3 H2O
   2 H+ + Selenite + 4 Glutathione ⇌ Glutathione disulfide + 3 H2O + Selenodiglutathione  (inside)
   KEGG R09367

69. Indole-3-acetaldoxime N-oxide + Glutathione <=> S-[(E)-N-Hydroxy(indol-3-yl)acetimidoyl]-L-glutathione + H2O, EC 1.14.14.45
   Indole-3-acetaldoxime N-oxide + Glutathione ⇌ H2O + S-[(E)-N-Hydroxy(indol-3-yl)acetimidoyl]-L-glutathione  (inside)
   KEGG R11736

70. Glutathione + Formaldehyde <=> S-(Hydroxymethyl)glutathione, EC 4.4.1.22
   Formaldehyde + Glutathione ⇌ S-(Hydroxymethyl)glutathione  (inside)
   KEGG R06982

71. 1-aci-Nitro-2-phenylethane + Glutathione <=> S-[(Z)-N-Hydroxy(phenyl)acetimidoyl]-L-glutathione + H2O, EC 1.14.14.45
   1-aci-Nitro-2-phenylethane + Glutathione ⇌ H2O + S-[(Z)-N-Hydroxy(phenyl)acetimidoyl]-L-glutathione  (inside)
   KEGG R11739

72. Furan-2,5-dicarbaldehyde + H2O <=> 5-(Dihydroxymethyl)furan-2-carbaldehyde, EC 1.1.3.47
   H2O + Furan-2,5-dicarbaldehyde ⇌ 5-(Dihydroxymethyl)furan-2-carbaldehyde  (inside)
   KEGG R10854

73. 4-Aminobutyraldehyde <=> 1-Pyrroline + H2O, EC 2.6.1.82
   4-Aminobutyraldehyde ⇌ H2O + 1-Pyrroline  (inside)
   KEGG R07408

74. (10aS)-10,10a-Dihydrophenazine-1-carboxylate <=> 5,10-Dihydrophenazine-1-carboxylate
   (10aS)-10,10a-Dihydrophenazine-1-carboxylate ⇌ 5,10-Dihydrophenazine-1-carboxylate  (inside)
   KEGG R11576

75. 5,10-Dihydrophenazine-1-carboxylate + Oxygen <=> Phenazine-1-carboxylate + Hydrogen peroxide
   Oxygen + 5,10-Dihydrophenazine-1-carboxylate ⇌ Phenazine-1-carboxylate + Hydrogen peroxide  (inside)
   KEGG R11577

76. 2 Monodehydroascorbate <=> Dehydroascorbate + Ascorbate, EC 1.11.1.11
   2 Monodehydroascorbate ⇌ Ascorbate + Dehydroascorbate  (inside)
   KEGG R03186

77. Ascorbate <=> L-xylo-Hexulonolactone, EC 1.1.3.8
   Ascorbate ⇌ L-xylo-Hexulonolactone  (inside)
   KEGG R00647

78. Ascorbate + 2 Ferricytochrome c <=> Dehydroascorbate + 2 Ferrocytochrome c + 2 H+, EC 1.3.2.3
   2 Ferricytochrome c + Ascorbate ⇌ 2 H+ + 2 Ferrocytochrome c + Dehydroascorbate  (inside)
   KEGG R07679

79. Nitroxyl + 2 Ferrocytochrome c + Oxygen + H+ <=> Nitrite + 2 Ferricytochrome c + H2O, EC 1.7.3.6
   Oxygen + H+ + 2 Ferrocytochrome c + Nitroxyl ⇌ H2O + 2 Ferricytochrome c + Nitrite  (inside)
   KEGG R10914

80. Trypanothione + Dehydroascorbate <=> Trypanothione disulfide + Ascorbate
   Trypanothione + Dehydroascorbate ⇌ Trypanothione disulfide + Ascorbate  (inside)
   KEGG R08358

81. Trypanothione + Tryparedoxin disulfide <=> Trypanothione disulfide + Tryparedoxin
   Trypanothione + Tryparedoxin disulfide ⇌ Trypanothione disulfide + Tryparedoxin  (inside)
   KEGG R08361

82. L-Dopachrome + 3,4-Dihydroxy-L-phenylalanine <=> 2-Carboxy-2,3-dihydro-5,6-dihydroxyindole + Dopaquinone
   L-Dopachrome + 3,4-Dihydroxy-L-phenylalanine ⇌ 2-Carboxy-2,3-dihydro-5,6-dihydroxyindole + Dopaquinone  (inside)
   KEGG R03672

83. Dopaquinone <=> 2-Carboxy-2,3-dihydro-5,6-dihydroxyindole
   Dopaquinone ⇌ 2-Carboxy-2,3-dihydro-5,6-dihydroxyindole  (inside)
   KEGG R02962

84. 2-Carboxy-2,3-dihydro-5,6-dihydroxyindole + Betalamic acid <=> Betanidin + H2O
   2-Carboxy-2,3-dihydro-5,6-dihydroxyindole + Betalamic acid ⇌ H2O + Betanidin  (inside)
   KEGG R08821

85. Dopaxanthin quinone <=> Betanidin
   Dopaxanthin quinone ⇌ Betanidin  (inside)
   KEGG R08829

86. Liquiritigenin + [Reduced NADPH---hemoprotein reductase] + Oxygen <=> Licodione + [Oxidized NADPH---hemoprotein reductase] + H2O, EC 1.14.14.162
   Oxygen + Liquiritigenin + [Reduced NADPH---hemoprotein reductase] ⇌ H2O + [Oxidized NADPH---hemoprotein reductase] + Licodione  (inside)
   KEGG R07198

87. N-Methylmyosmine + H2O <=> Pseudooxynicotine
   H2O + N-Methylmyosmine ⇌ Pseudooxynicotine  (inside)
   KEGG R11176

88. 6-Hydroxyhexan-6-olide <=> Adipate semialdehyde
   6-Hydroxyhexan-6-olide ⇌ Adipate semialdehyde  (inside)
   KEGG R05098

89. Iminoarginine + H2O <=> 5-Guanidino-2-oxopentanoate + Ammonia, EC 1.4.99.6
   H2O + Iminoarginine ⇌ Ammonia + 5-Guanidino-2-oxopentanoate  (inside)
   KEGG R11017

90. 4-[(Hydroxymethyl)nitrosoamino]-1-(3-pyridinyl)-1-butanone <=> 4-(Nitrosoamino)-1-(3-pyridinyl)-1-butanone + Formaldehyde
   4-[(Hydroxymethyl)nitrosoamino]-1-(3-pyridinyl)-1-butanone ⇌ Formaldehyde + 4-(Nitrosoamino)-1-(3-pyridinyl)-1-butanone  (inside)
   KEGG R09431

91. alpha-[3-[(Hydroxymethyl)nitrosoamino]propyl]-3-pyridinemethanol <=> alpha-[3-(Nitrosoamino)propyl]-3-pyridinemethanol + Formaldehyde
   alpha-[3-[(Hydroxymethyl)nitrosoamino]propyl]-3-pyridinemethanol ⇌ alpha-[3-(Nitrosoamino)propyl]-3-pyridinemethanol + Formaldehyde  (inside)
   KEGG R09432

92. Formaldehyde + Mycothiol <=> S-(Hydroxymethyl)mycothiol
   Formaldehyde + Mycothiol ⇌ S-(Hydroxymethyl)mycothiol  (inside)
   KEGG R10302

93. Hydroxymethylbilane <=> Uroporphyrinogen I + H2O
   Hydroxymethylbilane ⇌ H2O + Uroporphyrinogen I  (inside)
   KEGG R03166

94. (13S,14R)-1,8-Dihydroxy-13-O-acetyl-N-methylcanadine <=> 4'-O-Desmethyl-3-O-acetylpapaveroxine + H+
   (13S,14R)-1,8-Dihydroxy-13-O-acetyl-N-methylcanadine ⇌ H+ + 4'-O-Desmethyl-3-O-acetylpapaveroxine  (inside)
   KEGG R11691

95. Dihydrochanoclavine-I aldehyde + H+ <=> 6,8-Dimethyl-6,7-didehydroergoline + H2O
   H+ + Dihydrochanoclavine-I aldehyde ⇌ H2O + 6,8-Dimethyl-6,7-didehydroergoline  (inside)
   KEGG R12091

96. L-Dopachrome <=> 5,6-Dihydroxyindole + CO2
   L-Dopachrome ⇌ 5,6-Dihydroxyindole + CO2  (inside)
   KEGG R03674

97. Fumiquinazoline C <=> Fumiquinazoline D
   Fumiquinazoline C ⇌ Fumiquinazoline D  (inside)
   KEGG R12421

98. Bathorhodopsin <=> Lumirhodopsin
   Bathorhodopsin ⇌ Lumirhodopsin  (inside)
   KEGG R05041

99. Lumirhodopsin <=> Metarhodopsin
   Lumirhodopsin ⇌ Metarhodopsin  (inside)
   KEGG R06194

100. 6-Hydroxyferuloyl-CoA <=> Scopoletin + CoA
   6-Hydroxyferuloyl-CoA ⇌ Scopoletin + CoA  (inside)
   KEGG R11550

101. 2,6-Dihydroxypseudooxynicotine <=> 2,6-Dihydroxy-N-methylmyosmine + H2O
   2,6-Dihydroxypseudooxynicotine ⇌ H2O + 2,6-Dihydroxy-N-methylmyosmine  (inside)
   KEGG R07947

102. Trichloroethanol <=> Chloral
   Trichloroethanol ⇌ Chloral  (inside)
   KEGG R09149

103. dTDP-2,6-dideoxy-D-glycero-hex-2-enos-4-ulose <=> dTDP-3,4-dioxo-2,6-dideoxy-D-glucose, EC 4.2.1.159
   dTDP-2,6-dideoxy-D-glycero-hex-2-enos-4-ulose ⇌ dTDP-3,4-dioxo-2,6-dideoxy-D-glucose  (inside)
   KEGG R11034

104. [Sulfur-carrier protein]-Gly-NH-CH2-C(O)-S-L-cysteine <=> [Sulfur-carrier protein]-Gly-Gly-L-Cys, EC 3.13.1.6
   [Sulfur-carrier protein]-Gly-NH-CH2-C(O)-S-L-cysteine ⇌ [Sulfur-carrier protein]-Gly-Gly-L-Cys  (inside)
   KEGG R11523

105. 4-Methyl-2-oxopentanoate + CO2 <=> (2S)-2-Isopropyl-3-oxosuccinate, EC 1.1.1.85
   4-Methyl-2-oxopentanoate + CO2 ⇌ (2S)-2-Isopropyl-3-oxosuccinate  (inside)
   KEGG R01652

106. 9alpha-Hydroxyandrosta-1,4-diene-3,17-dione <=> 3-Hydroxy-9,10-secoandrosta-1,3,5(10)-triene-9,17-dione
   9alpha-Hydroxyandrosta-1,4-diene-3,17-dione ⇌ 3-Hydroxy-9,10-secoandrosta-1,3,5(10)-triene-9,17-dione  (inside)
   KEGG R09885

107. 3alpha-Hydroxy-3,5-dihydromonacolin L acid <=> Monacolin L acid + H2O, EC 1.14.14.124
   3alpha-Hydroxy-3,5-dihydromonacolin L acid ⇌ H2O + Monacolin L acid  (inside)
   KEGG R10792

108. 2 2,3,6-Trihydroxypyridine + 2 Oxygen <=> Blue pigment + 2 Hydrogen peroxide
   2 Oxygen + 2 2,3,6-Trihydroxypyridine ⇌ Blue pigment + 2 Hydrogen peroxide  (inside)
   KEGG R07948

109. FMN-N5-oxide + NADH <=> FMN + H2O + NAD+ + H+, EC 1.14.14.22, 1.14.99.46
   FMN-N5-oxide + NADH ⇌ H2O + H+ + NAD+ + FMN  (inside)
   KEGG R12539

110. (1R,2S)-Naphthalene 1,2-oxide <=> 2-Naphthol
   (1R,2S)-Naphthalene 1,2-oxide ⇌ 2-Naphthol  (inside)
   KEGG R07011

111. (1S,2R)-Naphthalene 1,2-oxide <=> 2-Naphthol
   (1S,2R)-Naphthalene 1,2-oxide ⇌ 2-Naphthol  (inside)
   KEGG R07012

112. Papaveroxine <=> Narcotine hemiacetal
   Papaveroxine ⇌ Narcotine hemiacetal  (inside)
   KEGG R10018

113. Epoxypheophorbide a + H2O <=> Red chlorophyll catabolite, EC 1.14.15.17
   Epoxypheophorbide a + H2O ⇌ Red chlorophyll catabolite  (inside)
   KEGG R11228

114. 4'-O-Desmethylpapaveroxine <=> Narcotoline hemiacetal
   4'-O-Desmethylpapaveroxine ⇌ Narcotoline hemiacetal  (inside)
   KEGG R11695

115. 2-Succinylbenzoyl-CoA <=> Spirodilactone + CoA
   2-Succinylbenzoyl-CoA ⇌ Spirodilactone + CoA  (inside)
   KEGG R05455

116. 16-Epivellosimine <=> Vellosimine
   16-Epivellosimine ⇌ Vellosimine  (inside)
   KEGG R05826

117. 1-Carboxybiuret <=> Biuret + CO2
   1-Carboxybiuret ⇌ CO2 + Biuret  (inside)
   KEGG R12335

118. 4,5-seco-Dopa <=> Betalamic acid + H2O
   4,5-seco-Dopa ⇌ H2O + Betalamic acid  (inside)
   KEGG R08837

119. 3-Methoxytyramine + Betalamic acid <=> 3-Methoxytyramine-betaxanthin + H2O
   3-Methoxytyramine + Betalamic acid ⇌ H2O + 3-Methoxytyramine-betaxanthin  (inside)
   KEGG R08831

120. cyclo-Dopa-glucuronylglucoside + Betalamic acid <=> Amaranthin + H2O
   cyclo-Dopa-glucuronylglucoside + Betalamic acid ⇌ H2O + Amaranthin  (inside)
   KEGG R08818

121. 3,4-Dihydroxy-L-phenylalanine + Betalamic acid <=> Dopaxanthin + H2O
   Betalamic acid + 3,4-Dihydroxy-L-phenylalanine ⇌ H2O + Dopaxanthin  (inside)
   KEGG R08827

122. Dopamine + Betalamic acid <=> Miraxanthin-V + H2O
   Dopamine + Betalamic acid ⇌ H2O + Miraxanthin-V  (inside)
   KEGG R08835

123. cyclo-Dopa 5-O-glucoside + Betalamic acid <=> Betanin + H2O
   cyclo-Dopa 5-O-glucoside + Betalamic acid ⇌ H2O + Betanin  (inside)
   KEGG R08820

124. L-Tyrosine + Betalamic acid <=> Portulacaxanthin II + H2O
   L-Tyrosine + Betalamic acid ⇌ H2O + Portulacaxanthin II  (inside)
   KEGG R08825

125. (E)-2-Methylbutanal oxime <=> (Z)-2-Methylbutanal oxime, EC 1.14.14.41
   (E)-2-Methylbutanal oxime ⇌ (Z)-2-Methylbutanal oxime  (inside)
   KEGG R10030

126. 4 4-Hydroxylamino-2,6-dinitrotoluene + Oxygen <=> 2 2,2',6,6'-Tetranitro-4,4'-azoxytoluene + 4 H2O
   Oxygen + 4 4-Hydroxylamino-2,6-dinitrotoluene ⇌ 4 H2O + 2 2,2',6,6'-Tetranitro-4,4'-azoxytoluene  (inside)
   KEGG R08020

127. Iminoglycine + H2O <=> Glyoxylate + Ammonia, EC 1.4.3.19
   H2O + Iminoglycine ⇌ Glyoxylate + Ammonia  (inside)
   KEGG R10245